# Peptidoglycan biosynthesis - Chitinophaga sp. 180180018-2
KEGG pathway chii00550
Organism: Chitinophaga sp. 180180018-2 (Prokaryotes > Bacteria > Bacteroidota > Chitinophaga)
The steps and any description are KEGG's general ones. This genome's genes are matched to them by orthology.
Only part of this genome's gene assignments is listed here.
Class: Metabolism > Glycan biosynthesis and metabolism

Peptidoglycan is a macromolecule made of long aminosugar strands cross-linked by short peptides. It forms the cell wall in bacteria surrounding the cytoplasmic membrane. The glycan strands are typically comprised of repeating N-acetylglucosamine (GlcNAc) and N-acetylmuramic acid (MurNAc) disaccharides. Each MurNAc is linked to a peptide of three to five amino acid residues. Disaccharide subunits are first assembled on the cytoplasmic side of the bacterial membrane on a polyisoprenoid anchor (lipid I and II). Polymerization of disaccharide subunits by transglycosylases and cross-linking of glycan strands by transpeptidases occur on the other side of the membrane. Bacterial cell wall biosynthesis inhibitors form a major class of antibiotics.

## Reactions
* UDP-N-acetyl-alpha-D-glucosamine => UDP-N-acetyl-3-(1-carboxyvinyl)-D-glucosamine. Phosphoenolpyruvate + UDP-N-acetyl-alpha-D-glucosamine <=> UDP-N-acetyl-3-(1-carboxyvinyl)-D-glucosamine + Orthophosphate (R00660, EC 2.5.1.7). Catalysed by UDP-N-acetylglucosamine 1-carboxyvinyltransferase: murA (UNH65_28615).
* UDP-N-acetylmuramoyl-L-alanyl-gamma-D-glutamyl-L-lysine + D-Alanyl-D-alanine => UDPMurNAc(oyl-L-Ala-D-gamma-Glu-L-Lys-D-Ala-D-Ala). ATP + UDP-N-acetylmuramoyl-L-alanyl-gamma-D-glutamyl-L-lysine + D-Alanyl-D-alanine <=> ADP + Orthophosphate + UDPMurNAc(oyl-L-Ala-D-gamma-Glu-L-Lys-D-Ala-D-Ala) (R04573, EC 6.3.2.10). Catalysed by Alr-MurF fusion protein: UNH65_32350.
* UDPMurNAc(oyl-L-Ala-D-gamma-Glu-L-Lys-D-Ala-D-Ala) + di-trans,poly-cis-Undecaprenyl phosphate => MurAc(oyl-L-Ala-D-gamma-Glu-L-Lys-D-Ala-D-Ala)-diphospho-undecaprenol. UDPMurNAc(oyl-L-Ala-D-gamma-Glu-L-Lys-D-Ala-D-Ala) + di-trans,poly-cis-Undecaprenyl phosphate <=> UMP + MurAc(oyl-L-Ala-D-gamma-Glu-L-Lys-D-Ala-D-Ala)-diphospho-undecaprenol (R05629, EC 2.7.8.13). Catalysed by phospho-N-acetylmuramoyl-pentapeptide-transferase: mraY (UNH65_01130).
* MurAc(oyl-L-Ala-D-gamma-Glu-L-Lys-D-Ala-D-Ala)-diphospho-undecaprenol => Undecaprenyl-diphospho-N-acetylmuramoyl-(N-acetylglucosamine)-L-alanyl-gamma-D-glutamyl-L-lysyl-D-alanyl-D-alanine. MurAc(oyl-L-Ala-D-gamma-Glu-L-Lys-D-Ala-D-Ala)-diphospho-undecaprenol + UDP-N-acetyl-alpha-D-glucosamine <=> Undecaprenyl-diphospho-N-acetylmuramoyl-(N-acetylglucosamine)-L-alanyl-gamma-D-glutamyl-L-lysyl-D-alanyl-D-alanine + UDP (R05662, EC 2.4.1.227). Catalysed by UDP-N-acetylglucosamine--N-acetylmuramyl-(pentapeptide) pyrophosphoryl-undecaprenol N-acetylglucosamine transferase: murG (UNH65_01115).
* UDP-N-acetylmuramoyl-L-alanyl-gamma-D-glutamyl-meso-2,6-diaminopimelate + D-Alanyl-D-alanine => UDP-N-acetylmuramoyl-L-alanyl-D-glutamyl-6-carboxy-L-lysyl-D-alanyl-D-alanine. ATP + UDP-N-acetylmuramoyl-L-alanyl-gamma-D-glutamyl-meso-2,6-diaminopimelate + D-Alanyl-D-alanine <=> ADP + Orthophosphate + UDP-N-acetylmuramoyl-L-alanyl-D-glutamyl-6-carboxy-L-lysyl-D-alanyl-D-alanine (R04617, EC 6.3.2.10). Catalysed by Alr-MurF fusion protein: UNH65_32350.
* UDP-N-acetylmuramoyl-L-alanyl-D-glutamyl-6-carboxy-L-lysyl-D-alanyl-D-alanine + di-trans,poly-cis-Undecaprenyl phosphate => Undecaprenyl-diphospho-N-acetylmuramoyl-L-alanyl-D-glutamyl-meso-2,6-diaminopimeloyl-D-alanyl-D-alanine. UDP-N-acetylmuramoyl-L-alanyl-D-glutamyl-6-carboxy-L-lysyl-D-alanyl-D-alanine + di-trans,poly-cis-Undecaprenyl phosphate <=> UMP + Undecaprenyl-diphospho-N-acetylmuramoyl-L-alanyl-D-glutamyl-meso-2,6-diaminopimeloyl-D-alanyl-D-alanine (R05630, EC 2.7.8.13). Catalysed by phospho-N-acetylmuramoyl-pentapeptide-transferase: mraY.
* Undecaprenyl-diphospho-N-acetylmuramoyl-L-alanyl-D-glutamyl-meso-2,6-diaminopimeloyl-D-alanyl-D-alanine => Undecaprenyl-diphospho-N-acetylmuramoyl-(N-acetylglucosamine)-L-alanyl-D-glutamyl-meso-2,6-diaminopimeloyl-D-alanyl-D-alanine. Undecaprenyl-diphospho-N-acetylmuramoyl-L-alanyl-D-glutamyl-meso-2,6-diaminopimeloyl-D-alanyl-D-alanine + UDP-N-acetyl-alpha-D-glucosamine <=> Undecaprenyl-diphospho-N-acetylmuramoyl-(N-acetylglucosamine)-L-alanyl-D-glutamyl-meso-2,6-diaminopimeloyl-D-alanyl-D-alanine + UDP (R05032, EC 2.4.1.227). Catalysed by UDP-N-acetylglucosamine--N-acetylmuramyl-(pentapeptide) pyrophosphoryl-undecaprenol N-acetylglucosamine transferase: murG.

## Other genes on the map
* ftsI (UNH65_01140): cell division protein FtsI (penicillin-binding protein 3) [K03587; EC 3.4.16.4]
* ftsW (UNH65_01120): peptidoglycan glycosyltransferase [K03588; EC 2.4.99.28]
* mtgA (UNH65_30125): peptidoglycan glycosyltransferase [K03814; EC 2.4.99.28]
* rodA (UNH65_32540): peptidoglycan glycosyltransferase [K05837; EC 2.4.99.28]
